iML1515_old (hongzhonglu/AlphaGEM): Glycerophospholipid Metabolism (part 2 of 2)
Organism: Escherichia coli str. K-12 substr. MG1655
246 reactions and 24 genes.

124. Phospholipase A1 (phosphatidylethanolamine, n-C16:1) (periplasm) (PLIPA1E161pp)
   H2O + phosphatidylethanolamine (dihexadec-9enoyl, n-C16:1) → Hexadecenoate (n-C16:1) + 2-Acyl-sn-glycero-3-phosphoethanolamine (n-C16:1) + H+  (periplasm)
   Genes: pldA

125. Phospholipase A1 (phosphatidylethanolamine, n-C12:0) (periplasm) (PLIPA1E120pp)
   phosphatidylethanolamine (didodecanoyl, n-C12:0) + H2O → 2-Acyl-sn-glycero-3-phosphoethanolamine (n-C12:0) + Dodecanoate (n-C12:0) + H+  (periplasm)
   Genes: pldA

126. Phospholipase A1 (phosphatidylethanolamine, n-C18:1) (periplasm) (PLIPA1E181pp)
   phosphatidylethanolamine (dioctadec-11-enoyl, n-C18:1) + H2O → 2-Acyl-sn-glycero-3-phosphoethanolamine (n-C18:1) + octadecenoate (n-C18:1) + H+  (periplasm)
   Genes: pldA

127. phosphatidylglycerol phosphate phosphatase (periplasm, n-C14:0) (PGPP140pp)
   H2O + Phosphatidylglycerophosphate (ditetradecanoyl, n-C14:0) → Phosphate + Phosphatidylglycerol (ditetradecanoyl, n-C14:0)  (periplasm)
   Genes: pgpA or pgpB

128. Phospholipase A1 (phosphatidylglycerol, n-C14:0) (periplasm) (PLIPA1G140pp)
   Phosphatidylglycerol (ditetradecanoyl, n-C14:0) + H2O → 2-Acyl-sn-glycero-3-phosphoglycerol (n-C14:0) + H+ + tetradecanoate (n-C14:0)  (periplasm)
   Genes: pldA

129. Phospholipase A2 (phosphatidylglycerol, n-C14:0) (periplasm) (PLIPA2G140pp)
   H2O + Phosphatidylglycerol (ditetradecanoyl, n-C14:0) → 1-Acyl-sn-glycero-3-phosphoglycerol (n-C14:0) + H+ + tetradecanoate (n-C14:0)  (periplasm)
   Genes: pldA

130. Lysophospholipase L1 (2-acylglycerophosphoglycerol, n-C14:0) (periplasm) (LPLIPAL1G140pp)
   H2O + 1-Acyl-sn-glycero-3-phosphoglycerol (n-C14:0) → Glycerophosphoglycerol + tetradecanoate (n-C14:0) + H+  (periplasm)
   Genes: tesA

131. Glycerophosphodiester phosphodiesterase (Glycerophosphoglycerol) (GPDDA4pp), EC 3.1.4.46
   H2O + Glycerophosphoglycerol → Glycerol + H+ + Glycerol 3-phosphate  (periplasm)
   Genes: glpQ

132. cardiolipin synthase (periplasmic, n-C18:0) (CLPNS180pp)
   2 Phosphatidylglycerol (dioctadecanoyl, n-C18:0) ⇌ cardiolipin (tetraoctadecanoyl, n-C18:0) + Glycerol  (periplasm)
   Genes: clsA or clsB

133. cardiolipin hydrolase (periplasm, n-C18:0) (CLPNH180pp)
   cardiolipin (tetraoctadecanoyl, n-C18:0) + H2O → 1,2-dioctadecanoyl-sn-glycerol 3-phosphate + Phosphatidylglycerol (dioctadecanoyl, n-C18:0) + H+  (periplasm)

134. Phosphatidate phosphatase (periplasmic, n-C18:0) (PAPA180pp)
   H2O + 1,2-dioctadecanoyl-sn-glycerol 3-phosphate → Phosphate + 1,2-Diacyl-sn-glycerol (dioctadecanoyl, n-C18:0)  (periplasm)
   Genes: pgpB

135. Phospholipase A2 (phosphatidate, n-C18:0) (periplasm) (PLIPA2A180pp), EC 3.1.1.4
   1,2-dioctadecanoyl-sn-glycerol 3-phosphate + H2O → octadecanoate (n-C18:0) + 1-octadecanoyl-sn-glycerol 3-phosphate + H+  (periplasm)
   Genes: pldA

136. Lysophospholipase L1 (2-acylglycerophosphotidate, n-C18:0) (periplasm) (LPLIPAL1A180pp), EC 3.1.1.5
   1-octadecanoyl-sn-glycerol 3-phosphate + H2O → Glycerol 3-phosphate + octadecanoate (n-C18:0) + H+  (periplasm)
   Genes: tesA

137. Phospholipase A1 (phosphatidate, n-C18:0) (periplasm) (PLIPA1A180pp), EC 3.1.1.32
   1,2-dioctadecanoyl-sn-glycerol 3-phosphate + H2O → 2-octadecanoyl-sn-glycerol 3-phosphate + octadecanoate (n-C18:0)  (periplasm)
   Genes: pldA

138. Phospholipase A1 (phosphatidylglycerol, n-C18:0) (periplasm) (PLIPA1G180pp)
   H2O + Phosphatidylglycerol (dioctadecanoyl, n-C18:0) → H+ + octadecanoate (n-C18:0) + 2-Acyl-sn-glycero-3-phosphoglycerol (n-C18:0)  (periplasm)
   Genes: pldA

139. Phospholipase A2 (phosphatidylglycerol, n-C18:0) (periplasm) (PLIPA2G180pp)
   H2O + Phosphatidylglycerol (dioctadecanoyl, n-C18:0) → 1-Acyl-sn-glycero-3-phosphoglycerol (n-C18:0) + octadecanoate (n-C18:0) + H+  (periplasm)
   Genes: pldA

140. Lysophospholipase L1 (2-acylglycerophosphoglycerol, n-C18:0) (periplasm) (LPLIPAL1G180pp)
   1-Acyl-sn-glycero-3-phosphoglycerol (n-C18:0) + H2O → Glycerophosphoglycerol + octadecanoate (n-C18:0) + H+  (periplasm)
   Genes: tesA

141. cardiolipin synthase (periplasmic, n-C18:1) (CLPNS181pp)
   2 Phosphatidylglycerol (dioctadec-11-enoyl, n-C18:1) ⇌ cardiolipin (tetraoctadec-11-enoyl, n-C18:1) + Glycerol  (periplasm)
   Genes: clsA or clsB

142. cardiolipin hydrolase (periplasm, n-C18:1) (CLPNH181pp)
   H2O + cardiolipin (tetraoctadec-11-enoyl, n-C18:1) → 1,2-dioctadec-11-enoyl-sn-glycerol 3-phosphate + H+ + Phosphatidylglycerol (dioctadec-11-enoyl, n-C18:1)  (periplasm)

143. Phospholipase A1 (phosphatidate, n-C18:1) (periplasm) (PLIPA1A181pp)
   H2O + 1,2-dioctadec-11-enoyl-sn-glycerol 3-phosphate → octadecenoate (n-C18:1) + 2-octadec-11-enoyl-sn-glycerol 3-phosphate  (periplasm)
   Genes: pldA

144. Phospholipase A2 (phosphatidate, n-C18:1) (periplasm) (PLIPA2A181pp)
   H2O + 1,2-dioctadec-11-enoyl-sn-glycerol 3-phosphate → octadecenoate (n-C18:1) + 1-octadec-11-enoyl-sn-glycerol 3-phosphate + H+  (periplasm)
   Genes: pldA

145. Lysophospholipase L1 (2-acylglycerophosphotidate, n-C18:1) (periplasm) (LPLIPAL1A181pp)
   1-octadec-11-enoyl-sn-glycerol 3-phosphate + H2O → Glycerol 3-phosphate + octadecenoate (n-C18:1) + H+  (periplasm)
   Genes: tesA

146. Phosphatidate phosphatase (periplasmic, n-C18:1) (PAPA181pp)
   H2O + 1,2-dioctadec-11-enoyl-sn-glycerol 3-phosphate → Phosphate + 1,2-Diacyl-sn-glycerol (dioctadec-11-enoyl, n-C18:1)  (periplasm)
   Genes: pgpB

147. Phospholipase A1 (phosphatidylglycerol, n-C18:1) (periplasm) (PLIPA1G181pp)
   H2O + Phosphatidylglycerol (dioctadec-11-enoyl, n-C18:1) → octadecenoate (n-C18:1) + 2-Acyl-sn-glycero-3-phosphoglycerol (n-C18:1) + H+  (periplasm)
   Genes: pldA

148. Phospholipase A2 (phosphatidylglycerol, n-C18:1) (periplasm) (PLIPA2G181pp)
   H2O + Phosphatidylglycerol (dioctadec-11-enoyl, n-C18:1) → 1-Acyl-sn-glycero-3-phosphoglycerol (n-C18:1) + octadecenoate (n-C18:1) + H+  (periplasm)
   Genes: pldA

149. Lysophospholipase L1 (2-acylglycerophosphoglycerol, n-C18:1) (periplasm) (LPLIPAL1G181pp)
   1-Acyl-sn-glycero-3-phosphoglycerol (n-C18:1) + H2O → Glycerophosphoglycerol + octadecenoate (n-C18:1) + H+  (periplasm)
   Genes: tesA

150. cardiolipin synthase (periplasmic, n-C12:0) (CLPNS120pp)
   2 Phosphatidylglycerol (didodecanoyl, n-C12:0) ⇌ Glycerol + cardiolipin (tetradodecanoyl, n-C12:0)  (periplasm)
   Genes: clsB or clsA

151. cardiolipin hydrolase (periplasm, n-C12:0) (CLPNH120pp)
   H2O + cardiolipin (tetradodecanoyl, n-C12:0) → 1,2-didodecanoyl-sn-glycerol 3-phosphate + Phosphatidylglycerol (didodecanoyl, n-C12:0) + H+  (periplasm)

152. Phosphatidate phosphatase (periplasmic, n-C12:0) (PAPA120pp)
   H2O + 1,2-didodecanoyl-sn-glycerol 3-phosphate → Phosphate + 1,2-Diacyl-sn-glycerol (didodecanoyl, n-C12:0)  (periplasm)
   Genes: pgpB

153. Phospholipase A2 (phosphatidate, n-C12:0) (periplasm) (PLIPA2A120pp), EC 3.1.1.4
   H2O + 1,2-didodecanoyl-sn-glycerol 3-phosphate → 1-dodecanoyl-sn-glycerol 3-phosphate + Dodecanoate (n-C12:0) + H+  (periplasm)
   Genes: pldA

154. Lysophospholipase L1 (2-acylglycerophosphotidate, n-C12:0) (periplasm) (LPLIPAL1A120pp), EC 3.1.1.5
   1-dodecanoyl-sn-glycerol 3-phosphate + H2O → Glycerol 3-phosphate + Dodecanoate (n-C12:0) + H+  (periplasm)
   Genes: tesA

155. Phospholipase A1 (phosphatidate, n-C12:0) (periplasm) (PLIPA1A120pp), EC 3.1.1.32
   H2O + 1,2-didodecanoyl-sn-glycerol 3-phosphate → Dodecanoate (n-C12:0) + 2-dodecanoyl-sn-glycerol 3-phosphate  (periplasm)
   Genes: pldA

156. Phospholipase A1 (phosphatidylglycerol, n-C12:0) (periplasm) (PLIPA1G120pp)
   H2O + Phosphatidylglycerol (didodecanoyl, n-C12:0) → Dodecanoate (n-C12:0) + H+ + 2-Acyl-sn-glycero-3-phosphoglycerol (n-C12:0)  (periplasm)
   Genes: pldA

157. Phospholipase A2 (phosphatidylglycerol, n-C12:0) (periplasm) (PLIPA2G120pp)
   H2O + Phosphatidylglycerol (didodecanoyl, n-C12:0) → Dodecanoate (n-C12:0) + H+ + 1-Acyl-sn-glycero-3-phosphoglycerol (n-C12:0)  (periplasm)
   Genes: pldA

158. Lysophospholipase L1 (2-acylglycerophosphoglycerol, n-C12:0) (periplasm) (LPLIPAL1G120pp)
   H2O + 1-Acyl-sn-glycero-3-phosphoglycerol (n-C12:0) → Glycerophosphoglycerol + Dodecanoate (n-C12:0) + H+  (periplasm)
   Genes: tesA

159. cardiolipin synthase (periplasmic, n-C16:0) (CLPNS160pp)
   2 Phosphatidylglycerol (dihexadecanoyl, n-C16:0) ⇌ cardiolipin (tetrahexadecanoyl, n-C16:0) + Glycerol  (periplasm)
   Genes: clsB or clsA

160. cardiolipin hydrolase (periplasm, n-C16:0) (CLPNH160pp)
   H2O + cardiolipin (tetrahexadecanoyl, n-C16:0) → Phosphatidylglycerol (dihexadecanoyl, n-C16:0) + 1,2-dihexadecanoyl-sn-glycerol 3-phosphate + H+  (periplasm)

161. Phosphatidate phosphatase (periplasmic, n-C16:0) (PAPA160pp), EC 3.1.3.4
   1,2-dihexadecanoyl-sn-glycerol 3-phosphate + H2O → 1,2-Diacyl-sn-glycerol (dihexadecanoyl, n-C16:0) + Phosphate  (periplasm)
   Genes: pgpB

162. Phospholipase A2 (phosphatidate, n-C16:0) (periplasm) (PLIPA2A160pp), EC 3.1.1.4
   H2O + 1,2-dihexadecanoyl-sn-glycerol 3-phosphate → 1-hexadecanoyl-sn-glycerol 3-phosphate + H+ + Hexadecanoate (n-C16:0)  (periplasm)
   Genes: pldA

163. Lysophospholipase L1 (2-acylglycerophosphotidate, n-C16:0) (periplasm) (LPLIPAL1A160pp), EC 3.1.1.5
   H2O + 1-hexadecanoyl-sn-glycerol 3-phosphate → Glycerol 3-phosphate + H+ + Hexadecanoate (n-C16:0)  (periplasm)
   Genes: tesA

164. Phospholipase A1 (phosphatidate, n-C16:0) (periplasm) (PLIPA1A160pp), EC 3.1.1.32
   H2O + 1,2-dihexadecanoyl-sn-glycerol 3-phosphate → 2-hexadecanoyl-sn-glycerol 3-phosphate + Hexadecanoate (n-C16:0)  (periplasm)
   Genes: pldA

165. Phospholipase A2 (phosphatidylglycerol, n-C16:0) (periplasm) (PLIPA2G160pp)
   Phosphatidylglycerol (dihexadecanoyl, n-C16:0) + H2O → 1-Acyl-sn-glycero-3-phosphoglycerol (n-C16:0) + H+ + Hexadecanoate (n-C16:0)  (periplasm)
   Genes: pldA

166. Lysophospholipase L1 (2-acylglycerophosphoglycerol, n-C16:0) (periplasm) (LPLIPAL1G160pp)
   H2O + 1-Acyl-sn-glycero-3-phosphoglycerol (n-C16:0) → Glycerophosphoglycerol + H+ + Hexadecanoate (n-C16:0)  (periplasm)
   Genes: tesA

167. Phospholipase A1 (phosphatidylglycerol, n-C16:0) (periplasm) (PLIPA1G160pp)
   Phosphatidylglycerol (dihexadecanoyl, n-C16:0) + H2O → 2-Acyl-sn-glycero-3-phosphoglycerol (n-C16:0) + H+ + Hexadecanoate (n-C16:0)  (periplasm)
   Genes: pldA

168. cardiolipin synthase (periplasmic, n-C16:1) (CLPNS161pp)
   2 Phosphatidylglycerol (dihexadec-9-enoyl, n-C16:1) ⇌ cardiolipin (tetrahexadec-9-enoyl, n-C16:1) + Glycerol  (periplasm)
   Genes: clsA or clsB

169. cardiolipin hydrolase (periplasm, n-C16:1) (CLPNH161pp)
   cardiolipin (tetrahexadec-9-enoyl, n-C16:1) + H2O → 1,2-dihexadec-9-enoyl-sn-glycerol 3-phosphate + Phosphatidylglycerol (dihexadec-9-enoyl, n-C16:1) + H+  (periplasm)

170. Phosphatidate phosphatase (periplasmic, n-C16:1) (PAPA161pp)
   1,2-dihexadec-9-enoyl-sn-glycerol 3-phosphate + H2O → Phosphate + 1,2-Diacyl-sn-glycerol (dihexadec-9-enoyl, n-C16:1)  (periplasm)
   Genes: pgpB

171. Phospholipase A2 (phosphatidate, n-C16:1) (periplasm) (PLIPA2A161pp)
   H2O + 1,2-dihexadec-9-enoyl-sn-glycerol 3-phosphate → Hexadecenoate (n-C16:1) + 1-hexadec-9-enoyl-sn-glycerol 3-phosphate + H+  (periplasm)
   Genes: pldA

172. Lysophospholipase L1 (2-acylglycerophosphotidate, n-C16:1) (periplasm) (LPLIPAL1A161pp)
   1-hexadec-9-enoyl-sn-glycerol 3-phosphate + H2O → Glycerol 3-phosphate + Hexadecenoate (n-C16:1) + H+  (periplasm)
   Genes: tesA

173. Phospholipase A1 (phosphatidate, n-C16:1) (periplasm) (PLIPA1A161pp)
   1,2-dihexadec-9-enoyl-sn-glycerol 3-phosphate + H2O → Hexadecenoate (n-C16:1) + 2-hexadec-9-enoyl-sn-glycerol 3-phosphate  (periplasm)
   Genes: pldA

174. Phospholipase A1 (phosphatidylglycerol, n-C16:1) (periplasm) (PLIPA1G161pp)
   Phosphatidylglycerol (dihexadec-9-enoyl, n-C16:1) + H2O → 2-Acyl-sn-glycero-3-phosphoglycerol (n-C16:1) + Hexadecenoate (n-C16:1) + H+  (periplasm)
   Genes: pldA

175. Phospholipase A2 (phosphatidylglycerol, n-C16:1) (periplasm) (PLIPA2G161pp)
   Phosphatidylglycerol (dihexadec-9-enoyl, n-C16:1) + H2O → Hexadecenoate (n-C16:1) + 1-Acyl-sn-glycero-3-phosphoglycerol (n-C16:1) + H+  (periplasm)
   Genes: pldA

176. Lysophospholipase L1 (2-acylglycerophosphoglycerol, n-C16:1) (periplasm) (LPLIPAL1G161pp)
   H2O + 1-Acyl-sn-glycero-3-phosphoglycerol (n-C16:1) → Hexadecenoate (n-C16:1) + Glycerophosphoglycerol + H+  (periplasm)
   Genes: tesA

177. cardiolipin synthase (periplasmic, n-C14:0) (CLPNS140pp)
   2 Phosphatidylglycerol (ditetradecanoyl, n-C14:0) ⇌ cardiolipin (tetratetradecanoyl, n-C14:0) + Glycerol  (periplasm)
   Genes: clsA or clsB

178. cardiolipin hydrolase (periplasm, n-C14:0) (CLPNH140pp)
   cardiolipin (tetratetradecanoyl, n-C14:0) + H2O → 1,2-ditetradecanoyl-sn-glycerol 3-phosphate + Phosphatidylglycerol (ditetradecanoyl, n-C14:0) + H+  (periplasm)

179. Phosphatidate phosphatase (periplasmic, n-C14:0) (PAPA140pp)
   H2O + 1,2-ditetradecanoyl-sn-glycerol 3-phosphate → Phosphate + 1,2-Diacyl-sn-glycerol (ditetradecanoyl, n-C14:0)  (periplasm)
   Genes: pgpB

180. Phospholipase A2 (phosphatidate, n-C14:0) (periplasm) (PLIPA2A140pp), EC 3.1.1.4
   1,2-ditetradecanoyl-sn-glycerol 3-phosphate + H2O → 1-tetradecanoyl-sn-glycerol 3-phosphate + H+ + tetradecanoate (n-C14:0)  (periplasm)
   Genes: pldA

181. Lysophospholipase L1 (2-acylglycerophosphotidate, n-C14:0) (periplasm) (LPLIPAL1A140pp), EC 3.1.1.5
   1-tetradecanoyl-sn-glycerol 3-phosphate + H2O → Glycerol 3-phosphate + tetradecanoate (n-C14:0) + H+  (periplasm)
   Genes: tesA

182. Phospholipase A1 (phosphatidate, n-C14:0) (periplasm) (PLIPA1A140pp), EC 3.1.1.32
   1,2-ditetradecanoyl-sn-glycerol 3-phosphate + H2O → tetradecanoate (n-C14:0) + 2-tetradecanoyl-sn-glycerol 3-phosphate  (periplasm)
   Genes: pldA

183. cardiolipin synthase (periplasmic, n-C14:1) (CLPNS141pp)
   2 Phosphatidylglycerol (ditetradec-7-enoyl, n-C14:1) ⇌ cardiolipin (tetratetradec-7-enoyl, n-C14:1) + Glycerol  (periplasm)
   Genes: clsA or clsB

184. cardiolipin hydrolase (periplasm, n-C14:1) (CLPNH141pp)
   cardiolipin (tetratetradec-7-enoyl, n-C14:1) + H2O → 1,2-ditetradec-7-enoyl-sn-glycerol 3-phosphate + Phosphatidylglycerol (ditetradec-7-enoyl, n-C14:1) + H+  (periplasm)

185. Phosphatidate phosphatase (periplasmic, n-C14:1) (PAPA141pp)
   1,2-ditetradec-7-enoyl-sn-glycerol 3-phosphate + H2O → Phosphate + 1,2-Diacyl-sn-glycerol (ditetradec-7-enoyl, n-C14:1)  (periplasm)
   Genes: pgpB

186. Phospholipase A2 (phosphatidate, n-C14:1) (periplasm) (PLIPA2A141pp), EC 3.1.1.4
   1,2-ditetradec-7-enoyl-sn-glycerol 3-phosphate + H2O → tetradecenoate (n-C14:1) + 1-tetradec-7-enoyl-sn-glycerol 3-phosphate + H+  (periplasm)
   Genes: pldA

187. Lysophospholipase L1 (2-acylglycerophosphotidate, n-C14:1) (periplasm) (LPLIPAL1A141pp), EC 3.1.1.5
   H2O + 1-tetradec-7-enoyl-sn-glycerol 3-phosphate → tetradecenoate (n-C14:1) + H+ + Glycerol 3-phosphate  (periplasm)
   Genes: tesA

188. Phospholipase A1 (phosphatidate, n-C14:1) (periplasm) (PLIPA1A141pp), EC 3.1.1.32
   1,2-ditetradec-7-enoyl-sn-glycerol 3-phosphate + H2O → tetradecenoate (n-C14:1) + 2-tetradec-7-enoyl-sn-glycerol 3-phosphate  (periplasm)
   Genes: pldA

189. Phospholipase A1 (phosphatidylglycerol, n-C14:1) (periplasm) (PLIPA1G141pp)
   H2O + Phosphatidylglycerol (ditetradec-7-enoyl, n-C14:1) → 2-Acyl-sn-glycero-3-phosphoglycerol (n-C14:1) + tetradecenoate (n-C14:1) + H+  (periplasm)
   Genes: pldA

190. Phospholipase A2 (phosphatidylglycerol, n-C14:1) (periplasm) (PLIPA2G141pp)
   H2O + Phosphatidylglycerol (ditetradec-7-enoyl, n-C14:1) → tetradecenoate (n-C14:1) + 1-Acyl-sn-glycero-3-phosphoglycerol (n-C14:1) + H+  (periplasm)
   Genes: pldA

191. Lysophospholipase L1 (2-acylglycerophosphoglycerol, n-C14:1) (periplasm) (LPLIPAL1G141pp)
   H2O + 1-Acyl-sn-glycero-3-phosphoglycerol (n-C14:1) → Glycerophosphoglycerol + tetradecenoate (n-C14:1) + H+  (periplasm)
   Genes: tesA

192. phosphatidylglycerol phosphate phosphatase (periplasm, n-C14:1) (PGPP141pp)
   H2O + Phosphatidylglycerophosphate (ditetradec-7-enoyl, n-C14:1) → Phosphate + Phosphatidylglycerol (ditetradec-7-enoyl, n-C14:1)  (periplasm)
   Genes: pgpA or pgpB

193. phosphatidylglycerol phosphate phosphatase (periplasm, n-C16:0) (PGPP160pp), EC 3.1.3.27
   H2O + Phosphatidylglycerophosphate (dihexadecanoyl, n-C16:0) → Phosphate + Phosphatidylglycerol (dihexadecanoyl, n-C16:0)  (periplasm)
   Genes: pgpA or pgpB

194. phosphatidylglycerol phosphate phosphatase (periplasm, n-C18:0) (PGPP180pp), EC 3.1.3.27
   H2O + Phosphatidylglycerophosphate (dioctadecanoyl, n-C18:0) → Phosphate + Phosphatidylglycerol (dioctadecanoyl, n-C18:0)  (periplasm)
   Genes: pgpA or pgpB

195. Phospholipase A1 (phosphatidylethanolamine, n-C18:0) (periplasm) (PLIPA1E180pp), EC 3.1.1.32
   phosphatidylethanolamine (dioctadecanoyl, n-C18:0) + H2O → 2-Acyl-sn-glycero-3-phosphoethanolamine (n-C18:0) + octadecanoate (n-C18:0) + H+  (periplasm)
   Genes: pldA

196. Glycerophosphodiester phosphodiesterase (Glycerophosphoserine) (GPDDA3), EC 3.1.4.46
   Glycerophosphoserine + H2O → Glycerol 3-phosphate + L-Serine + H+  (cytosol)
   Genes: ugpQ

197. Lysophospholipase L2 (2-acylglycerophosphotidate, n-C14:1) (LPLIPAL2A141), EC 3.1.1.5
   H2O + 2-tetradec-7-enoyl-sn-glycerol 3-phosphate → Glycerol 3-phosphate + 2 H+ + tetradecenoate (n-C14:1)  (cytosol)
   Genes: pldB

198. Phospholipase A2 (phosphatidylethanolamine, n-C14:0) (periplasm) (PLIPA2E140pp)
   H2O + phosphatidylethanolamine (ditetradecanoyl, n-C14:0) → H+ + tetradecanoate (n-C14:0) + 1-Acyl-sn-glycero-3-phosphoethanolamine (n-C14:0)  (periplasm)
   Genes: pldA

199. Lysophospholipase L1 (2-acylglycerophosphoethanolamine, n-C14:0) (periplasm) (LPLIPAL1E140pp)
   H2O + 1-Acyl-sn-glycero-3-phosphoethanolamine (n-C14:0) → H+ + sn-Glycero-3-phosphoethanolamine + tetradecanoate (n-C14:0)  (periplasm)
   Genes: tesA

200. Glycerophosphodiester phosphodiesterase (Glycerophosphoethanolamine) (GPDDA2pp), EC 3.1.4.2, 3.1.4.46
   sn-Glycero-3-phosphoethanolamine + H2O → Glycerol 3-phosphate + Ethanolamine + H+  (periplasm)
   Genes: glpQ

201. Phospholipase A2 (phosphatidylethanolamine, n-C16:0) (periplasm) (PLIPA2E160pp)
   H2O + phosphatidylethanolamine (dihexadecanoyl, n-C16:0) → 1-Acyl-sn-glycero-3-phosphoethanolamine (n-C16:0) + H+ + Hexadecanoate (n-C16:0)  (periplasm)
   Genes: pldA

202. Lysophospholipase L1 (2-acylglycerophosphoethanolamine, n-C16:0) (periplasm) (LPLIPAL1E160pp)
   1-Acyl-sn-glycero-3-phosphoethanolamine (n-C16:0) + H2O → sn-Glycero-3-phosphoethanolamine + H+ + Hexadecanoate (n-C16:0)  (periplasm)
   Genes: tesA

203. aldose reductase (acetol) (ALR4x)
   NADH + Acetol + H+ → NAD+ + (R)-Propane-1,2-diol  (cytosol)
   Genes: gldA

204. Phospholipase A2 (phosphatidylethanolamine, n-C14:1) (periplasm) (PLIPA2E141pp)
   H2O + phosphatidylethanolamine (ditetradec-7-enoyl, n-C14:1) → tetradecenoate (n-C14:1) + H+ + 1-Acyl-sn-glycero-3-phosphoethanolamine (n-C14:1)  (periplasm)
   Genes: pldA

205. Lysophospholipase L1 (2-acylglycerophosphoethanolamine, n-C14:1) (periplasm) (LPLIPAL1E141pp)
   H2O + 1-Acyl-sn-glycero-3-phosphoethanolamine (n-C14:1) → tetradecenoate (n-C14:1) + sn-Glycero-3-phosphoethanolamine + H+  (periplasm)
   Genes: tesA

206. Phospholipase A2 (phosphatidylethanolamine, n-C18:1) (periplasm) (PLIPA2E181pp)
   phosphatidylethanolamine (dioctadec-11-enoyl, n-C18:1) + H2O → octadecenoate (n-C18:1) + 1-Acyl-sn-glycero-3-phosphoethanolamine (n-C18:1) + H+  (periplasm)
   Genes: pldA

207. Lysophospholipase L1 (2-acylglycerophosphoethanolamine, n-C18:1) (periplasm) (LPLIPAL1E181pp)
   H2O + 1-Acyl-sn-glycero-3-phosphoethanolamine (n-C18:1) → octadecenoate (n-C18:1) + sn-Glycero-3-phosphoethanolamine + H+  (periplasm)
   Genes: tesA

208. phosphatidylglycerol phosphate phosphatase (periplasm, n-C14:0) (PGPP120pp), EC 3.1.3.27
   H2O + Phosphatidylglycerophosphate (didodecanoyl, n-C12:0) → Phosphate + Phosphatidylglycerol (didodecanoyl, n-C12:0)  (periplasm)
   Genes: pgpA or pgpB

209. phosphatidylglycerol phosphate phosphatase (periplasm, n-C18:1) (PGPP181pp), EC 3.1.3.27
   H2O + Phosphatidylglycerophosphate (dioctadec-11-enoyl, n-C18:1) → Phosphate + Phosphatidylglycerol (dioctadec-11-enoyl, n-C18:1)  (periplasm)
   Genes: pgpA or pgpB

210. Phospholipase A1 (phosphatidylethanolamine, n-C14:1) (periplasm) (PLIPA1E141pp)
   H2O + phosphatidylethanolamine (ditetradec-7-enoyl, n-C14:1) → H+ + tetradecenoate (n-C14:1) + 2-Acyl-sn-glycero-3-phosphoethanolamine (n-C14:1)  (periplasm)
   Genes: pldA

211. Lysophospholipase L2 (2-acylglycerophosphoethanolamine, n-C16:0) (LPLIPAL2E160), EC 3.1.1.5
   H2O + 2-Acyl-sn-glycero-3-phosphoethanolamine (n-C16:0) → Hexadecanoate (n-C16:0) + H+ + sn-Glycero-3-phosphoethanolamine  (cytosol)
   Genes: pldB

212. 2-acyl-glycerophospho-ethanolamine acyltransferase (n-C16:0) (2AGPEAT160), EC 2.3.1.40
   ATP + 2-Acyl-sn-glycero-3-phosphoethanolamine (n-C16:0) + Hexadecanoate (n-C16:0) → Diphosphate + AMP + phosphatidylethanolamine (dihexadecanoyl, n-C16:0)  (cytosol)
   Genes: aas

213. 2-acyl-glycerophospho-glycerol acyltransferase (n-C16:0) (2AGPGAT160)
   2-Acyl-sn-glycero-3-phosphoglycerol (n-C16:0) + ATP + Hexadecanoate (n-C16:0) → Diphosphate + AMP + Phosphatidylglycerol (dihexadecanoyl, n-C16:0)  (cytosol)
   Genes: aas

214. Lysophospholipase L2 (2-acylglycerophosphoglycerol, n-C14:0) (LPLIPAL2G140)
   2-Acyl-sn-glycero-3-phosphoglycerol (n-C14:0) + H2O → Glycerophosphoglycerol + tetradecanoate (n-C14:0) + H+  (cytosol)
   Genes: pldB

215. Lysophospholipase L2 (2-acylglycerophosphoglycerol, n-C16:0) (LPLIPAL2G160)
   2-Acyl-sn-glycero-3-phosphoglycerol (n-C16:0) + H2O → Glycerophosphoglycerol + Hexadecanoate (n-C16:0) + H+  (cytosol)
   Genes: pldB

216. Lysophospholipase L2 (2-acylglycerophosphoglycerol, n-C12:0) (LPLIPAL2G120)
   H2O + 2-Acyl-sn-glycero-3-phosphoglycerol (n-C12:0) → Dodecanoate (n-C12:0) + Glycerophosphoglycerol + H+  (cytosol)
   Genes: pldB

217. 2-acyl-glycerophospho-ethanolamine acyltransferase (n-C12:0) (2AGPEAT120)
   ATP + Dodecanoate (n-C12:0) + 2-Acyl-sn-glycero-3-phosphoethanolamine (n-C12:0) → phosphatidylethanolamine (didodecanoyl, n-C12:0) + Diphosphate + AMP  (cytosol)
   Genes: aas

218. 2-acyl-glycerophospho-glycerol acyltransferase (n-C12:0) (2AGPGAT120)
   ATP + Dodecanoate (n-C12:0) + 2-Acyl-sn-glycero-3-phosphoglycerol (n-C12:0) → Diphosphate + AMP + Phosphatidylglycerol (didodecanoyl, n-C12:0)  (cytosol)
   Genes: aas

219. phosphatidylglycerol phosphate phosphatase (periplasm, n-C16:1) (PGPP161pp), EC 3.1.3.27
   Phosphatidylglycerophosphate (dihexadec-9-enoyl, n-C16:1) + H2O → Phosphate + Phosphatidylglycerol (dihexadec-9-enoyl, n-C16:1)  (periplasm)
   Genes: pgpA or pgpB

220. Lysophospholipase L2 (2-acylglycerophosphoethanolamine, n-C12:0) (LPLIPAL2E120)
   2-Acyl-sn-glycero-3-phosphoethanolamine (n-C12:0) + H2O → Dodecanoate (n-C12:0) + H+ + sn-Glycero-3-phosphoethanolamine  (cytosol)
   Genes: pldB

221. Phospholipase A2 (phosphatidylethanolamine, n-C12:0) (periplasm) (PLIPA2E120pp)
   H2O + phosphatidylethanolamine (didodecanoyl, n-C12:0) → Dodecanoate (n-C12:0) + 1-Acyl-sn-glycero-3-phosphoethanolamine (n-C12:0) + H+  (periplasm)
   Genes: pldA

222. Lysophospholipase L1 (2-acylglycerophosphoethanolamine, n-C12:0) (periplasm) (LPLIPAL1E120pp)
   1-Acyl-sn-glycero-3-phosphoethanolamine (n-C12:0) + H2O → Dodecanoate (n-C12:0) + sn-Glycero-3-phosphoethanolamine + H+  (periplasm)
   Genes: tesA

223. Lysophospholipase L2 (2-acylglycerophosphotidate, n-C14:0) (LPLIPAL2A140), EC 3.1.1.5
   2-tetradecanoyl-sn-glycerol 3-phosphate + H2O → Glycerol 3-phosphate + 2 H+ + tetradecanoate (n-C14:0)  (cytosol)
   Genes: pldB

224. Lysophospholipase L2 (2-acylglycerophosphotidate, n-C16:0) (LPLIPAL2A160), EC 3.1.1.5
   2-hexadecanoyl-sn-glycerol 3-phosphate + H2O → Glycerol 3-phosphate + Hexadecanoate (n-C16:0) + 2 H+  (cytosol)
   Genes: pldB

225. Lysophospholipase L2 (2-acylglycerophosphotidate, n-C16:1) (LPLIPAL2A161)
   2-hexadec-9-enoyl-sn-glycerol 3-phosphate + H2O → Hexadecenoate (n-C16:1) + Glycerol 3-phosphate + 2 H+  (cytosol)
   Genes: pldB

226. Lysophospholipase L2 (2-acylglycerophosphotidate, n-C18:0) (LPLIPAL2A180), EC 3.1.1.5
   H2O + 2-octadecanoyl-sn-glycerol 3-phosphate → Glycerol 3-phosphate + 2 H+ + octadecanoate (n-C18:0)  (cytosol)
   Genes: pldB

227. Lysophospholipase L2 (2-acylglycerophosphotidate, n-C18:1) (LPLIPAL2A181)
   H2O + 2-octadec-11-enoyl-sn-glycerol 3-phosphate → octadecenoate (n-C18:1) + Glycerol 3-phosphate + 2 H+  (cytosol)
   Genes: pldB

228. Lysophospholipase L2 (2-acylglycerophosphotidate, n-C12:0) (LPLIPAL2A120), EC 3.1.1.5
   2-dodecanoyl-sn-glycerol 3-phosphate + H2O → Dodecanoate (n-C12:0) + Glycerol 3-phosphate + 2 H+  (cytosol)
   Genes: pldB

229. Phospholipase A2 (phosphatidylethanolamine, n-C16:1) (periplasm) (PLIPA2E161pp)
   H2O + phosphatidylethanolamine (dihexadec-9enoyl, n-C16:1) → 1-Acyl-sn-glycero-3-phosphoethanolamine (n-C16:1) + Hexadecenoate (n-C16:1) + H+  (periplasm)
   Genes: pldA

230. Lysophospholipase L1 (2-acylglycerophosphoethanolamine, n-C16:1) (periplasm) (LPLIPAL1E161pp)
   1-Acyl-sn-glycero-3-phosphoethanolamine (n-C16:1) + H2O → Hexadecenoate (n-C16:1) + sn-Glycero-3-phosphoethanolamine + H+  (periplasm)
   Genes: tesA

231. Phospholipase A2 (phosphatidylethanolamine, n-C18:0) (periplasm) (PLIPA2E180pp)
   phosphatidylethanolamine (dioctadecanoyl, n-C18:0) + H2O → 1-Acyl-sn-glycero-3-phosphoethanolamine (n-C18:0) + octadecanoate (n-C18:0) + H+  (periplasm)
   Genes: pldA

232. Lysophospholipase L1 (2-acylglycerophosphoethanolamine, n-C18:0) (periplasm) (LPLIPAL1E180pp)
   1-Acyl-sn-glycero-3-phosphoethanolamine (n-C18:0) + H2O → sn-Glycero-3-phosphoethanolamine + octadecanoate (n-C18:0) + H+  (periplasm)
   Genes: tesA

233. acyl-(acyl carrier protein):phosphate acyltransferase (C14:1) (ACPPAT141)
   cis-tetradec-7-enoyl-[acyl-carrier protein] (n-C14:1) + H+ + Phosphate → Tetradecanoyl-phosphate (n-C14:1) + acyl carrier protein  (cytosol)
   Genes: acpP and plsX

234. acylphosphatase (C14:1) (APH141)
   Tetradecanoyl-phosphate (n-C14:1) + H2O → Phosphate + 2 H+ + tetradecenoate (n-C14:1)  (cytosol)
   Genes: yccX

235. acyl-(acyl carrier protein):phosphate acyltransferase (C16:1) (ACPPAT161)
   H+ + cis-hexadec-9-enoyl-[acyl-carrier protein] (n-C16:1) + Phosphate → Hexadecanoyl-phosphate (n-C16:1) + acyl carrier protein  (cytosol)
   Genes: acpP and plsX

236. acylphosphatase (C16:1) (APH161)
   Hexadecanoyl-phosphate (n-C16:1) + H2O → Hexadecenoate (n-C16:1) + Phosphate + 2 H+  (cytosol)
   Genes: yccX

237. acyl-(acyl carrier protein):phosphate acyltransferase (C18:0) (ACPPAT180)
   Octadecanoyl-ACP (n-C18:0ACP) + H+ + Phosphate → acyl carrier protein + Octadecanoyl-phosphate (n-C18:0)  (cytosol)
   Genes: acpP and plsX

238. acylphosphatase (C18:0) (APH180)
   H2O + Octadecanoyl-phosphate (n-C18:0) → Phosphate + 2 H+ + octadecanoate (n-C18:0)  (cytosol)
   Genes: yccX

239. acyl-(acyl carrier protein):phosphate acyltransferase (C12:0) (ACPPAT120)
   Phosphate + H+ + Dodecanoyl-ACP (n-C12:0ACP) → Dodecanoly-phosphate (n-C12:0) + acyl carrier protein  (cytosol)
   Genes: acpP and plsX

240. acylphosphatase (C12:0) (APH120)
   Dodecanoly-phosphate (n-C12:0) + H2O → Dodecanoate (n-C12:0) + Phosphate + 2 H+  (cytosol)
   Genes: yccX

241. acyl-(acyl carrier protein):phosphate acyltransferase (C16:0) (ACPPAT160)
   Phosphate + H+ + Palmitoyl-ACP (n-C16:0ACP) → acyl carrier protein + Hexadecanoyl-phosphate (n-C16:0)  (cytosol)
   Genes: acpP and plsX

242. acylphosphatase (C16:0) (APH160)
   H2O + Hexadecanoyl-phosphate (n-C16:0) → Phosphate + Hexadecanoate (n-C16:0) + 2 H+  (cytosol)
   Genes: yccX

243. acyl-(acyl carrier protein):phosphate acyltransferase (C18:1) (ACPPAT181)
   cis-octadec-11-enoyl-[acyl-carrier protein] (n-C18:1) + Phosphate + H+ → Octadecanoyl-phosphate (n-C18:1) + acyl carrier protein  (cytosol)
   Genes: acpP and plsX

244. acylphosphatase (C18:1) (APH181)
   H2O + Octadecanoyl-phosphate (n-C18:1) → octadecenoate (n-C18:1) + Phosphate + 2 H+  (cytosol)
   Genes: yccX

245. acyl-(acyl carrier protein):phosphate acyltransferase (C14:0) (ACPPAT140)
   H+ + Myristoyl-ACP (n-C14:0ACP) + Phosphate → Tetradecanoyl-phosphate (n-C14:0) + acyl carrier protein  (cytosol)
   Genes: acpP and plsX

246. acylphosphatase (C14:0) (APH140)
   H2O + Tetradecanoyl-phosphate (n-C14:0) → Phosphate + 2 H+ + tetradecanoate (n-C14:0)  (cytosol)
   Genes: yccX